Streptomycin biosynthesis in Lactobacillus helveticus (strain H10)
Subsystem of Path2Models BMID000000142342, a genome-scale metabolic model of Lactobacillus helveticus (strain H10). It holds 1 reaction and 1 gene.
The model assigns no subsystems; reactions are grouped by the KEGG pathway of their KEGG reaction, so a group may be only a fragment of its pathway. Arrows are two-way because the pipeline did not curate directions.

reaction | equation | compartment | EC | gene rule | PMID
alpha-D-Glucose 1-phosphate 1,6-phosphomutase | beta-D-glucose 6-phosphate(2-) <=> alpha-D-glucose 1-phosphate(2-) | intracellular | 5.4.2.2, 5.4.2.5 | LBHH_1433 | -